Path2Models BMID000000140770: Pentose phosphate pathway
Organism: Bartonella grahamii (strain as4aup)
19 reactions and 26 genes.
The model assigns no subsystems; reactions are grouped by the KEGG pathway of their KEGG reaction, so a group may be only a fragment of its pathway. Arrows are two-way because the pipeline did not curate directions.

1. D-fructose-1,6-bisphosphate D-glyceraldehyde-3-phosphate-lyase (glycerone-phosphate-forming), EC 4.1.2.13
   D-fructofuranose 1,6-bisphosphate(4-) <-> D-glyceraldehyde 3-phosphate + glycerone phosphate  (intracellular)
   Genes: Bgr_18500 or MetaCyc_GJI6_1843_MONOMER
   KEGG R01068, R01070

2. 2-dehydro-3-deoxy-D-gluconate-6-phosphate D-glyceraldehyde-3-phosphate-lyase, EC 4.1.2.-, 4.1.2.14
   pyruvate + D-glyceraldehyde 3-phosphate <-> 2-dehydro-3-deoxy-6-phosphonato-D-gluconate(3-)  (intracellular)
   Genes: Bgr_15590 or MetaCyc_GJI6_1553_MONOMER
   KEGG R05605

3. 6-Phospho-D-gluconate hydro-lyase(2-dehydro-3-deoxy-6-phospho-D-gluconate-forming), EC 4.2.1.12
   H2O + 2-dehydro-3-deoxy-6-phosphonato-D-gluconate(3-) <-> 6-phosphonatooxy-D-gluconate  (intracellular)
   Genes: Bgr_04230 or MetaCyc_GJI6_423_MONOMER
   KEGG R02036

4. 6-Phospho-D-glucono-1,5-lactone lactonohydrolase, EC 3.1.1.31
   H2O + 6-O-phosphono-D-glucono-1,5-lactone <-> H(+) + 6-phosphonatooxy-D-gluconate  (intracellular)
   Genes: Bgr_04220 or MetaCyc_GJI6_422_MONOMER
   KEGG R02035

5. 6-phospho-D-gluconate:NADP+ 2-oxidoreductase (decarboxylating), EC 1.1.1.-, 1.1.1.44
   CO(2) + D-ribulose 5-phosphate(2-) + NADPH <-> 6-phosphonatooxy-D-gluconate + NADP(+)  (intracellular)
   KEGG R01528

6. D-glucose-6-phosphate:NADP+ 1-oxidoreductase, EC 1.1.1.49
   H(+) + 6-O-phosphono-D-glucono-1,5-lactone + NADPH <-> NADP(+) + beta-D-glucose 6-phosphate(2-)  (intracellular)
   Genes: Bgr_04210 or MetaCyc_GJI6_421_MONOMER
   KEGG R00835, R02736

7. alpha-D-Glucose 6-phosphate ketol-isomerase, EC 5.1.3.15, 5.3.1.9
   alpha-D-glucose 6-phosphate(2-) <-> beta-D-glucose 6-phosphate(2-)  (intracellular)
   Genes: Bgr_01370
   KEGG R02739

8. D-glyceraldehyde 3-phosphate:NADP+ oxidoreductase, EC 1.2.1.9
   H2O + NADP(+) + D-glyceraldehyde 3-phosphate <-> 2 H(+) + 3-phospho-D-glycerate + NADPH  (intracellular)
   Genes: MetaCyc_GJI6_1845_MONOMER
   KEGG R01058

9. Sedoheptulose-7-phosphate:D-glyceraldehyde-3-phosphate glycolaldehyde transferase, EC 2.2.1.1
   sedoheptulose 7-phosphate(2-) + D-glyceraldehyde 3-phosphate <-> D-xylulose 5-phosphate(2-) + D-ribose 5-phosphate  (intracellular)
   Genes: Bgr_18530 or MetaCyc_GJI6_1846_MONOMER
   KEGG R01641

10. ATP:D-ribose-5-phosphate diphosphotransferase, EC 2.7.6.1
   H(+) + AMP + 5-phosphoribosyl diphosphate <-> ATP + D-ribose 5-phosphate  (intracellular)
   Genes: Bgr_05390 or MetaCyc_GJI6_538_MONOMER
   KEGG R01049

11. D-ribose-5-phosphate aldose-ketose-isomerase, EC 5.3.1.20, 5.3.1.6
   D-ribulose 5-phosphate(2-) <-> D-ribose 5-phosphate  (intracellular)
   Genes: Bgr_07260 or MetaCyc_GJI6_724_MONOMER
   KEGG R01056

12. D-Ribose 1,5-phosphomutase, EC 5.4.2.2, 5.4.2.7
   alpha-D-ribose 1-phosphate(2-) <-> D-ribose 5-phosphate  (intracellular)
   Genes: Bgr_15070
   KEGG R01057

13. D-Ribulose-5-phosphate 3-epimerase, EC 5.1.3.1
   D-xylulose 5-phosphate(2-) <-> D-ribulose 5-phosphate(2-)  (intracellular)
   Genes: Bgr_11950 or MetaCyc_GJI6_1194_MONOMER
   KEGG R01529

14. D-Fructose 6-phosphate:D-glyceraldehyde-3-phosphate glycolaldehyde transferase, EC 2.2.1.1
   D-xylulose 5-phosphate(2-) + D-erythrose 4-phosphate(2-) <-> D-glyceraldehyde 3-phosphate + beta-D-fructofuranose 6-phosphate(2-)  (intracellular)
   Genes: Bgr_18530 or MetaCyc_GJI6_1846_MONOMER
   KEGG R01067, R01830

15. sedoheptulose-7-phosphate:D-glyceraldehyde-3-phosphate glyceronetransferase, EC 2.2.1.2
   D-erythrose 4-phosphate(2-) + beta-D-fructofuranose 6-phosphate(2-) <-> sedoheptulose 7-phosphate(2-) + D-glyceraldehyde 3-phosphate  (intracellular)
   Genes: Bgr_18880 or MetaCyc_GJI6_1880_MONOMER
   KEGG R01827, R08575

16. D-Fructose-1,6-bisphosphate 1-phosphohydrolase, EC 3.1.3.11
   H2O + D-fructofuranose 1,6-bisphosphate(4-) <-> beta-D-fructofuranose 6-phosphate(2-) + phosphate  (intracellular)
   Genes: Bgr_12250 or MetaCyc_GJI6_1224_MONOMER
   KEGG R00762, R04780

17. alpha-D-Glucose 6-phosphate ketol-isomerase, EC 5.3.1.9
   beta-D-fructofuranose 6-phosphate(2-) <-> alpha-D-glucose 6-phosphate(2-)  (intracellular)
   Genes: Bgr_01370 or MetaCyc_GJI6_137_MONOMER
   KEGG R02740

18. ATP:D-fructose-6-phosphate 1-phosphotransferase, EC 2.7.1.11
   H(+) + D-fructofuranose 1,6-bisphosphate(4-) + ADP <-> ATP + beta-D-fructofuranose 6-phosphate(2-)  (intracellular)
   Genes: Bgr_12250
   KEGG R00756, R04779

19. ADP:D-fructose-6-phosphate 1-phosphotransferase, EC 2.7.1.146
   H(+) + AMP + D-fructofuranose 1,6-bisphosphate(4-) <-> ADP + beta-D-fructofuranose 6-phosphate(2-)  (intracellular)
   Genes: Bgr_12250
   KEGG R05805, R09084

Genes: Bgr_18500, MetaCyc_GJI6_1843_MONOMER, Bgr_12250, MetaCyc_GJI6_1224_MONOMER, Bgr_01370, MetaCyc_GJI6_137_MONOMER, Bgr_15590, MetaCyc_GJI6_1553_MONOMER, Bgr_05390, MetaCyc_GJI6_538_MONOMER, Bgr_18530, MetaCyc_GJI6_1846_MONOMER, Bgr_07260, MetaCyc_GJI6_724_MONOMER, Bgr_11950, MetaCyc_GJI6_1194_MONOMER, Bgr_04220, MetaCyc_GJI6_422_MONOMER, Bgr_04210, MetaCyc_GJI6_421_MONOMER, Bgr_04230, MetaCyc_GJI6_423_MONOMER, Bgr_18880, MetaCyc_GJI6_1880_MONOMER, Bgr_15070, MetaCyc_GJI6_1845_MONOMER